Pathway: Metabolic pathways - Sulfuricurvum kujiense (part 1 of 5)
KEGG pathway sku01100
Organism: Sulfuricurvum kujiense (Prokaryotes > Bacteria > Campylobacterota > Sulfuricurvum)
Projected from a reference pathway through KEGG orthologs, so not all of it need apply to this organism.
Only part of this genome's gene assignments is listed here.
Class: Pathway map

[Fatty acid biosynthesis, elongation (module M00083, complete in this genome)]
(1) Acetyl-[acyl-carrier protein] + Malonyl-[acyl-carrier protein] <=> Acetoacetyl-[acp]. Acetyl-[acyl-carrier protein] + Malonyl-[acyl-carrier protein] <=> Acetoacetyl-[acp] + CO2 + Acyl-carrier protein (R04355, EC 2.3.1.179). Catalysed by 3-oxoacyl-[acyl-carrier-protein] synthase II: Sulku_0365.
(2) Acetoacetyl-[acp] <=> (3R)-3-Hydroxybutanoyl-[acyl-carrier protein]. (3R)-3-Hydroxybutanoyl-[acyl-carrier protein] + NADP+ <=> Acetoacetyl-[acp] + NADPH + H+ (R04533, EC 1.1.1.100). Catalysed by 3-oxoacyl-[acyl-carrier protein] reductase: Sulku_0363.
(3) (3R)-3-Hydroxybutanoyl-[acyl-carrier protein] <=> But-2-enoyl-[acyl-carrier protein]. (3R)-3-Hydroxybutanoyl-[acyl-carrier protein] <=> But-2-enoyl-[acyl-carrier protein] + H2O (R04428, EC 4.2.1.59). Catalysed by 3-hydroxyacyl-[acyl-carrier-protein] dehydratase: Sulku_1840.
(4) But-2-enoyl-[acyl-carrier protein] <=> Butyryl-[acp]. Butyryl-[acp] + NAD+ <=> But-2-enoyl-[acyl-carrier protein] + NADH + H+ (R04429, EC 1.3.1.9). Catalysed by enoyl-[acyl-carrier protein] reductase I: Sulku_0290. Alternatively: Butyryl-[acp] + NADP+ <=> But-2-enoyl-[acyl-carrier protein] + NADPH + H+ (R04430, EC 1.3.1.10). Catalysed by enoyl-[acyl-carrier protein] reductase I: Sulku_0290.
(5) Butyryl-[acp] + Malonyl-[acyl-carrier protein] <=> 3-Oxohexanoyl-[acp]. Butyryl-[acp] + Malonyl-[acyl-carrier protein] <=> 3-Oxohexanoyl-[acp] + CO2 + Acyl-carrier protein (R04952, EC 2.3.1.179). Catalysed by 3-oxoacyl-[acyl-carrier-protein] synthase II: Sulku_0365.
(6) 3-Oxohexanoyl-[acp] <=> (3R)-3-Hydroxyhexanoyl-[acyl-carrier protein]. (3R)-3-Hydroxyhexanoyl-[acyl-carrier protein] + NADP+ <=> 3-Oxohexanoyl-[acp] + NADPH + H+ (R04953, EC 1.1.1.100). Catalysed by 3-oxoacyl-[acyl-carrier protein] reductase: Sulku_0363.
(7) (3R)-3-Hydroxyhexanoyl-[acyl-carrier protein] <=> trans-Hex-2-enoyl-[acp]. (3R)-3-Hydroxyhexanoyl-[acyl-carrier protein] <=> trans-Hex-2-enoyl-[acp] + H2O (R04954, EC 4.2.1.59). Catalysed by 3-hydroxyacyl-[acyl-carrier-protein] dehydratase: Sulku_1840.
(8) trans-Hex-2-enoyl-[acp] <=> Hexanoyl-[acp]. Hexanoyl-[acp] + NAD+ <=> trans-Hex-2-enoyl-[acp] + NADH + H+ (R04955, EC 1.3.1.9). Catalysed by enoyl-[acyl-carrier protein] reductase I: Sulku_0290. Alternatively: Hexanoyl-[acp] + NADP+ <=> trans-Hex-2-enoyl-[acp] + NADPH + H+ (R04956, EC 1.3.1.10). Catalysed by enoyl-[acyl-carrier protein] reductase I: Sulku_0290.
(9) Hexanoyl-[acp] + Malonyl-[acyl-carrier protein] <=> 3-Oxooctanoyl-[acp]. Hexanoyl-[acp] + Malonyl-[acyl-carrier protein] <=> 3-Oxooctanoyl-[acp] + CO2 + Acyl-carrier protein (R04957, EC 2.3.1.179). Catalysed by 3-oxoacyl-[acyl-carrier-protein] synthase II: Sulku_0365.
(10) 3-Oxooctanoyl-[acp] <=> (3R)-3-Hydroxyoctanoyl-[acyl-carrier protein]. (3R)-3-Hydroxyoctanoyl-[acyl-carrier protein] + NADP+ <=> 3-Oxooctanoyl-[acp] + NADPH + H+ (R04536, EC 1.1.1.100). Catalysed by 3-oxoacyl-[acyl-carrier protein] reductase: Sulku_0363.
(11) (3R)-3-Hydroxyoctanoyl-[acyl-carrier protein] <=> trans-Oct-2-enoyl-[acp]. (3R)-3-Hydroxyoctanoyl-[acyl-carrier protein] <=> trans-Oct-2-enoyl-[acp] + H2O (R04537, EC 4.2.1.59). Catalysed by 3-hydroxyacyl-[acyl-carrier-protein] dehydratase: Sulku_1840.
(12) trans-Oct-2-enoyl-[acp] <=> Octanoyl-[acp]. Octanoyl-[acp] + NAD+ <=> trans-Oct-2-enoyl-[acp] + NADH + H+ (R04958, EC 1.3.1.9). Catalysed by enoyl-[acyl-carrier protein] reductase I: Sulku_0290. Alternatively: Octanoyl-[acp] + NADP+ <=> trans-Oct-2-enoyl-[acp] + NADPH + H+ (R04959, EC 1.3.1.10). Catalysed by enoyl-[acyl-carrier protein] reductase I: Sulku_0290.
(13) Octanoyl-[acp] + Malonyl-[acyl-carrier protein] <=> 3-Oxodecanoyl-[acp]. Octanoyl-[acp] + Malonyl-[acyl-carrier protein] <=> 3-Oxodecanoyl-[acp] + CO2 + Acyl-carrier protein (R04960, EC 2.3.1.179). Catalysed by 3-oxoacyl-[acyl-carrier-protein] synthase II: Sulku_0365.
(14) 3-Oxodecanoyl-[acp] <=> (3R)-3-Hydroxydecanoyl-[acyl-carrier protein]. (3R)-3-Hydroxydecanoyl-[acyl-carrier protein] + NADP+ <=> 3-Oxodecanoyl-[acp] + NADPH (R04534, EC 1.1.1.100). Catalysed by 3-oxoacyl-[acyl-carrier protein] reductase: Sulku_0363.
(15) (3R)-3-Hydroxydecanoyl-[acyl-carrier protein] <=> trans-Dec-2-enoyl-[acp]. (3R)-3-Hydroxydecanoyl-[acyl-carrier protein] <=> trans-Dec-2-enoyl-[acp] + H2O (R04535, EC 4.2.1.59). Catalysed by 3-hydroxyacyl-[acyl-carrier-protein] dehydratase: Sulku_1840.
(16) trans-Dec-2-enoyl-[acp] <=> Decanoyl-[acp]. Decanoyl-[acp] + NAD+ <=> trans-Dec-2-enoyl-[acp] + NADH + H+ (R04961, EC 1.3.1.9). Catalysed by enoyl-[acyl-carrier protein] reductase I: Sulku_0290. Alternatively: Decanoyl-[acp] + NADP+ <=> trans-Dec-2-enoyl-[acp] + NADPH + H+ (R04962, EC 1.3.1.10). Catalysed by enoyl-[acyl-carrier protein] reductase I: Sulku_0290.
(17) Decanoyl-[acp] + Malonyl-[acyl-carrier protein] <=> 3-Oxododecanoyl-[acp]. Decanoyl-[acp] + Malonyl-[acyl-carrier protein] <=> 3-Oxododecanoyl-[acp] + CO2 + Acyl-carrier protein (R04963, EC 2.3.1.179). Catalysed by 3-oxoacyl-[acyl-carrier-protein] synthase II: Sulku_0365.
(18) 3-Oxododecanoyl-[acp] <=> (3R)-3-Hydroxydodecanoyl-[acyl-carrier protein]. (3R)-3-Hydroxydodecanoyl-[acyl-carrier protein] + NADP+ <=> 3-Oxododecanoyl-[acp] + NADPH + H+ (R04964, EC 1.1.1.100). Catalysed by 3-oxoacyl-[acyl-carrier protein] reductase: Sulku_0363.
(19) (3R)-3-Hydroxydodecanoyl-[acyl-carrier protein] <=> trans-Dodec-2-enoyl-[acp]. (3R)-3-Hydroxydodecanoyl-[acyl-carrier protein] <=> trans-Dodec-2-enoyl-[acp] + H2O (R04965, EC 4.2.1.59). Catalysed by 3-hydroxyacyl-[acyl-carrier-protein] dehydratase: Sulku_1840.
(20) trans-Dodec-2-enoyl-[acp] <=> Dodecanoyl-[acyl-carrier protein]. Dodecanoyl-[acyl-carrier protein] + NAD+ <=> trans-Dodec-2-enoyl-[acp] + NADH + H+ (R04724, EC 1.3.1.9). Catalysed by enoyl-[acyl-carrier protein] reductase I: Sulku_0290. Alternatively: Dodecanoyl-[acyl-carrier protein] + NADP+ <=> trans-Dodec-2-enoyl-[acp] + NADPH + H+ (R04725, EC 1.3.1.10). Catalysed by enoyl-[acyl-carrier protein] reductase I: Sulku_0290.
(21) Dodecanoyl-[acyl-carrier protein] + Malonyl-[acyl-carrier protein] <=> 3-Oxotetradecanoyl-[acp]. Dodecanoyl-[acyl-carrier protein] + Malonyl-[acyl-carrier protein] <=> 3-Oxotetradecanoyl-[acp] + CO2 + Acyl-carrier protein (R04726, EC 2.3.1.179). Catalysed by 3-oxoacyl-[acyl-carrier-protein] synthase II: Sulku_0365.
(22) 3-Oxotetradecanoyl-[acp] <=> (3R)-3-Hydroxytetradecanoyl-[acyl-carrier protein]. (3R)-3-Hydroxytetradecanoyl-[acyl-carrier protein] + NADP+ <=> 3-Oxotetradecanoyl-[acp] + NADPH + H+ (R04566, EC 1.1.1.100). Catalysed by 3-oxoacyl-[acyl-carrier protein] reductase: Sulku_0363.
(23) (3R)-3-Hydroxytetradecanoyl-[acyl-carrier protein] <=> trans-Tetradec-2-enoyl-[acp]. (3R)-3-Hydroxytetradecanoyl-[acyl-carrier protein] <=> trans-Tetradec-2-enoyl-[acp] + H2O (R04568, EC 4.2.1.59). Catalysed by 3-hydroxyacyl-[acyl-carrier-protein] dehydratase: Sulku_1840.
(24) trans-Tetradec-2-enoyl-[acp] <=> Tetradecanoyl-[acp]. Tetradecanoyl-[acp] + NAD+ <=> trans-Tetradec-2-enoyl-[acp] + NADH + H+ (R04966, EC 1.3.1.9). Catalysed by enoyl-[acyl-carrier protein] reductase I: Sulku_0290. Alternatively: Tetradecanoyl-[acp] + NADP+ <=> trans-Tetradec-2-enoyl-[acp] + NADPH + H+ (R04967, EC 1.3.1.10). Catalysed by enoyl-[acyl-carrier protein] reductase I: Sulku_0290.
(25) Tetradecanoyl-[acp] + Malonyl-[acyl-carrier protein] <=> 3-Oxohexadecanoyl-[acp]. Tetradecanoyl-[acp] + Malonyl-[acyl-carrier protein] <=> 3-Oxohexadecanoyl-[acp] + CO2 + Acyl-carrier protein (R04968, EC 2.3.1.179). Catalysed by 3-oxoacyl-[acyl-carrier-protein] synthase II: Sulku_0365.
(26) 3-Oxohexadecanoyl-[acp] <=> (3R)-3-Hydroxypalmitoyl-[acyl-carrier protein]. (3R)-3-Hydroxypalmitoyl-[acyl-carrier protein] + NADP+ <=> 3-Oxohexadecanoyl-[acp] + NADPH + H+ (R04543, EC 1.1.1.100). Catalysed by 3-oxoacyl-[acyl-carrier protein] reductase: Sulku_0363.
(27) (3R)-3-Hydroxypalmitoyl-[acyl-carrier protein] <=> trans-Hexadec-2-enoyl-[acp]. (3R)-3-Hydroxypalmitoyl-[acyl-carrier protein] <=> trans-Hexadec-2-enoyl-[acp] + H2O (R04544, EC 4.2.1.59). Catalysed by 3-hydroxyacyl-[acyl-carrier-protein] dehydratase: Sulku_1840.
(28) trans-Hexadec-2-enoyl-[acp] <=> Hexadecanoyl-[acp]. Hexadecanoyl-[acp] + NAD+ <=> trans-Hexadec-2-enoyl-[acp] + NADH + H+ (R04969, EC 1.3.1.9). Catalysed by enoyl-[acyl-carrier protein] reductase I: Sulku_0290. Alternatively: Hexadecanoyl-[acp] + NADP+ <=> trans-Hexadec-2-enoyl-[acp] + NADPH + H+ (R04970, EC 1.3.1.10). Catalysed by enoyl-[acyl-carrier protein] reductase I: Sulku_0290.

[Citrate cycle (TCA cycle, Krebs cycle) (module M00009, complete in this genome)]
(1) Acetyl-CoA + Oxaloacetate <=> Citrate. Citrate + CoA <=> Acetyl-CoA + H2O + Oxaloacetate (R00351, EC 2.3.3.1). Catalysed by citrate synthase: Sulku_1443.
(2) Citrate <=> Isocitrate. Citrate <=> cis-Aconitate + H2O (R01325, EC 4.2.1.3). Catalysed by aconitate hydratase 2 / 2-methylisocitrate dehydratase: Sulku_1185. Then: Isocitrate <=> cis-Aconitate + H2O (R01900, EC 4.2.1.3). Catalysed by aconitate hydratase 2 / 2-methylisocitrate dehydratase: Sulku_1185. Alternatively: Citrate <=> Isocitrate (R01324, EC 4.2.1.3). Catalysed by aconitate hydratase 2 / 2-methylisocitrate dehydratase: Sulku_1185.
(3) Isocitrate <=> 2-Oxoglutarate. Isocitrate + NADP+ <=> Oxalosuccinate + NADPH + H+ (R01899, EC 1.1.1.42). Catalysed by isocitrate dehydrogenase: Sulku_1464. Then: Oxalosuccinate <=> 2-Oxoglutarate + CO2 (R00268, EC 1.1.1.42). Catalysed by isocitrate dehydrogenase: Sulku_1464. Alternatively: Isocitrate + NADP+ <=> 2-Oxoglutarate + CO2 + NADPH + H+ (R00267, EC 1.1.1.42). Catalysed by isocitrate dehydrogenase: Sulku_1464.
(4) 2-Oxoglutarate + Enzyme N6-(lipoyl)lysine => [Dihydrolipoyllysine-residue succinyltransferase] S-succinyldihydrolipoyllysine. Reaction R00621 then R03316 or R01700.
(5) [Dihydrolipoyllysine-residue succinyltransferase] S-succinyldihydrolipoyllysine => Succinyl-CoA + Enzyme N6-(dihydrolipoyl)lysine. Reaction R02570.
(6) Enzyme N6-(dihydrolipoyl)lysine <=> Enzyme N6-(lipoyl)lysine. Reaction R07618.
- Alternative to steps 4-5: 2-Oxoglutarate <=> Succinyl-CoA. 2 Reduced ferredoxin + Succinyl-CoA + CO2 + 2 H+ <=> 2 Oxidized ferredoxin + 2-Oxoglutarate + CoA (R01197, EC 1.2.7.11, 1.2.7.3). Catalysed by 2-oxoglutarate/2-oxoacid ferredoxin oxidoreductase subunit alpha: Sulku_1044, Sulku_1457; 2-oxoglutarate/2-oxoacid ferredoxin oxidoreductase subunit beta: Sulku_1045, Sulku_1456; 2-oxoglutarate ferredoxin oxidoreductase subunit delta: Sulku_1458; 2-oxoglutarate ferredoxin oxidoreductase subunit gamma: Sulku_1455.
(7) Succinyl-CoA <=> Succinate. ATP + Succinate + CoA <=> ADP + Orthophosphate + Succinyl-CoA (R00405, EC 6.2.1.5). Catalysed by succinyl-CoA synthetase alpha subunit: Sulku_1460; succinyl-CoA synthetase beta subunit: Sulku_1461.
(8) Succinate <=> Fumarate. Quinone + Succinate <=> Hydroquinone + Fumarate (R02164, EC 1.3.5.1). Catalysed by succinate dehydrogenase flavoprotein subunit: Sulku_0072, Sulku_1574; succinate dehydrogenase iron-sulfur subunit: Sulku_1575; succinate dehydrogenase cytochrome b subunit: Sulku_1576.
(9) Fumarate <=> (S)-Malate. (S)-Malate <=> Fumarate + H2O (R01082, EC 4.2.1.2). Catalysed by fumarate hydratase, class II: Sulku_1462.
(10) (S)-Malate <=> Oxaloacetate. (S)-Malate + NAD+ <=> Oxaloacetate + NADH + H+ (R00342, EC 1.1.1.37). Catalysed by malate dehydrogenase: Sulku_1463. Alternatively: (S)-Malate + Quinone <=> Oxaloacetate + Hydroquinone (R00361, EC 1.1.5.4). Catalysed by malate dehydrogenase (quinone): Sulku_1444.

[Reductive citrate cycle (Arnon-Buchanan cycle) (module M00173, complete in this genome)]
(1) Acetyl-CoA <=> Pyruvate. 2 Reduced ferredoxin + Acetyl-CoA + CO2 + 2 H+ <=> 2 Oxidized ferredoxin + Pyruvate + CoA (R01196, EC 1.2.7.1, 1.2.7.11). Catalysed by pyruvate ferredoxin oxidoreductase alpha subunit: Sulku_2330; pyruvate ferredoxin oxidoreductase beta subunit: Sulku_2329; pyruvate ferredoxin oxidoreductase delta subunit: Sulku_2331; 2-oxoglutarate/2-oxoacid ferredoxin oxidoreductase subunit alpha: Sulku_1044, Sulku_1457; 2-oxoglutarate/2-oxoacid ferredoxin oxidoreductase subunit beta: Sulku_1045, Sulku_1456; pyruvate-ferredoxin/flavodoxin oxidoreductase: Sulku_1860. Alternatively: Pyruvate + CoA + Oxidized flavodoxin <=> Acetyl-CoA + CO2 + Reduced flavodoxin (R10866, EC 1.2.8.1). Catalysed by pyruvate-ferredoxin/flavodoxin oxidoreductase: Sulku_1860.
(2) Pyruvate <=> Phosphoenolpyruvate. ATP + Pyruvate + H2O <=> AMP + Phosphoenolpyruvate + Orthophosphate (R00199, EC 2.7.9.2). Catalysed by pyruvate, water dikinase: Sulku_1042.
(3) Phosphoenolpyruvate <=> Oxaloacetate. Reaction R00345.
- Alternative to steps 2-3: Pyruvate <=> Oxaloacetate. ATP + Pyruvate + HCO3- <=> ADP + Orthophosphate + Oxaloacetate (R00344, EC 6.4.1.1). Catalysed by pyruvate carboxylase subunit A: Sulku_0513; pyruvate carboxylase subunit B: Sulku_1608.
(4) Oxaloacetate <=> (S)-Malate. Reaction R00342 (Sulku_1463), as in step 10 of module M00009.
(5) (S)-Malate <=> Fumarate. Reaction R01082 (Sulku_1462), as in step 9 of module M00009.
(6) Fumarate <=> Succinate. Reaction R02164 (Sulku_0072, Sulku_1574, Sulku_1575, Sulku_1576), as in step 8 of module M00009.
(7) Succinate <=> Succinyl-CoA. Reaction R00405 (Sulku_1460, Sulku_1461), as in step 7 of module M00009.
(8) Succinyl-CoA <=> 2-Oxoglutarate. Reaction R01197 (Sulku_1044, Sulku_1457, Sulku_1045, Sulku_1456, Sulku_1458, Sulku_1455), as in the alternative to steps 4-5 of module M00009.
(9) 2-Oxoglutarate <=> Isocitrate. Reaction R00267 (Sulku_1464), as in step 3 of module M00009.
(10) Isocitrate <=> cis-Aconitate. Reaction R01900 (Sulku_1185), as in step 2 of module M00009.
(11) cis-Aconitate <=> Citrate. Reaction R01325 (Sulku_1185), as in step 2 of module M00009.
(12) Citrate <=> (3S)-Citryl-CoA. Reaction R01322.
(13) (3S)-Citryl-CoA <=> Oxaloacetate + Acetyl-CoA. Reaction R00354.
- Alternative to steps 12-13: Citrate <=> Acetyl-CoA. ATP + Citrate + CoA <=> ADP + Orthophosphate + Acetyl-CoA + Oxaloacetate (R00352, EC 2.3.3.8). Catalysed by ATP-citrate lyase alpha-subunit: Sulku_0667; ATP-citrate lyase beta-subunit: Sulku_0666.

[Valine/isoleucine biosynthesis, pyruvate => valine / 2-oxobutanoate => isoleucine (module M00019, complete in this genome)]
(1) Pyruvate <=> (S)-2-Acetolactate. (S)-2-Acetolactate + CO2 <=> 2 Pyruvate (R00226, EC 2.2.1.6). Catalysed by acetolactate synthase I/II/III large subunit: Sulku_1488; acetolactate synthase I/III small subunit: Sulku_1487.
(2) (S)-2-Acetolactate <=> 3-Hydroxy-3-methyl-2-oxobutanoic acid (R05071, EC 1.1.1.86). Catalysed by ketol-acid reductoisomerase: Sulku_0583.
(3) 3-Hydroxy-3-methyl-2-oxobutanoic acid => (R)-2,3-Dihydroxy-3-methylbutanoate. (R)-2,3-Dihydroxy-3-methylbutanoate + NADP+ <=> 3-Hydroxy-3-methyl-2-oxobutanoic acid + NADPH + H+ (R04440, EC 1.1.1.86). Catalysed by ketol-acid reductoisomerase: Sulku_0583.
- Alternative to steps 2-3: (S)-2-Acetolactate => (R)-2,3-Dihydroxy-3-methylbutanoate. (R)-2,3-Dihydroxy-3-methylbutanoate + NADP+ <=> (S)-2-Acetolactate + NADPH + H+ (R04439, EC 1.1.1.86). Catalysed by ketol-acid reductoisomerase: Sulku_0583.
(4) (R)-2,3-Dihydroxy-3-methylbutanoate <=> 3-Methyl-2-oxobutanoic acid. (R)-2,3-Dihydroxy-3-methylbutanoate <=> 3-Methyl-2-oxobutanoic acid + H2O (R04441, EC 4.2.1.9). Catalysed by dihydroxy-acid dehydratase: Sulku_2417.
(5) 3-Methyl-2-oxobutanoic acid <=> L-Valine. L-Valine + 2-Oxoglutarate <=> 3-Methyl-2-oxobutanoic acid + L-Glutamate (R01214, EC 2.6.1.42). Catalysed by branched-chain amino acid aminotransferase: Sulku_0230.
(6) New starting compound: 2-Oxobutanoate <=> (S)-2-Aceto-2-hydroxybutanoate. Pyruvate + 2-Oxobutanoate <=> (S)-2-Aceto-2-hydroxybutanoate + CO2 (R08648, EC 2.2.1.6). Catalysed by acetolactate synthase I/II/III large subunit: Sulku_1488; acetolactate synthase I/III small subunit: Sulku_1487.
(7) (S)-2-Aceto-2-hydroxybutanoate <=> (R)-3-Hydroxy-3-methyl-2-oxopentanoate (R05069, EC 1.1.1.86). Catalysed by ketol-acid reductoisomerase: Sulku_0583.
(8) (R)-3-Hydroxy-3-methyl-2-oxopentanoate => (R)-2,3-Dihydroxy-3-methylpentanoate. (R)-2,3-Dihydroxy-3-methylpentanoate + NADP+ <=> (R)-3-Hydroxy-3-methyl-2-oxopentanoate + NADPH + H+ (R05068, EC 1.1.1.86). Catalysed by ketol-acid reductoisomerase: Sulku_0583.
(9) (R)-2,3-Dihydroxy-3-methylpentanoate <=> (S)-3-Methyl-2-oxopentanoic acid. (R)-2,3-Dihydroxy-3-methylpentanoate <=> (S)-3-Methyl-2-oxopentanoic acid + H2O (R05070, EC 4.2.1.9). Catalysed by dihydroxy-acid dehydratase: Sulku_2417.
(10) (S)-3-Methyl-2-oxopentanoic acid <=> L-Isoleucine. L-Isoleucine + 2-Oxoglutarate <=> (S)-3-Methyl-2-oxopentanoic acid + L-Glutamate (R02199, EC 2.6.1.42). Catalysed by branched-chain amino acid aminotransferase: Sulku_0230.

[Histidine biosynthesis, PRPP => histidine (module M00026, complete in this genome)]
(1) 5-Phospho-alpha-D-ribose 1-diphosphate <=> 1-(5-Phospho-D-ribosyl)-ATP. 1-(5-Phospho-D-ribosyl)-ATP + Diphosphate <=> ATP + 5-Phospho-alpha-D-ribose 1-diphosphate (R01071, EC 2.4.2.17). Catalysed by ATP phosphoribosyltransferase: Sulku_1178.
(2) 1-(5-Phospho-D-ribosyl)-ATP <=> Phosphoribosyl-AMP. 1-(5-Phospho-D-ribosyl)-ATP + H2O <=> Phosphoribosyl-AMP + Diphosphate (R04035, EC 3.6.1.31). Catalysed by phosphoribosyl-AMP cyclohydrolase / phosphoribosyl-ATP pyrophosphohydrolase: phosphoribosyl-AMP (Sulku_0228).
(3) Phosphoribosyl-AMP <=> 5-(5-Phospho-D-ribosylaminoformimino)-1-(5-phosphoribosyl)-imidazole-4-carboxamide. Phosphoribosyl-AMP + H2O <=> 5-(5-Phospho-D-ribosylaminoformimino)-1-(5-phosphoribosyl)-imidazole-4-carboxamide (R04037, EC 3.5.4.19). Catalysed by phosphoribosyl-AMP cyclohydrolase / phosphoribosyl-ATP pyrophosphohydrolase: phosphoribosyl-AMP.
(4) 5-(5-Phospho-D-ribosylaminoformimino)-1-(5-phosphoribosyl)-imidazole-4-carboxamide <=> N-(5'-Phospho-D-1'-ribulosylformimino)-5-amino-1-(5''-phospho-D-ribosyl)-4-imidazolecarboxamide (R04640, EC 5.3.1.16). Catalysed by phosphoribosylformimino-5-aminoimidazole carboxamide ribotide isomerase: Sulku_1896.
(5) N-(5'-Phospho-D-1'-ribulosylformimino)-5-amino-1-(5''-phospho-D-ribosyl)-4-imidazolecarboxamide <=> D-erythro-1-(Imidazol-4-yl)glycerol 3-phosphate. N-(5'-Phospho-D-1'-ribulosylformimino)-5-amino-1-(5''-phospho-D-ribosyl)-4-imidazolecarboxamide + L-Glutamine <=> D-erythro-1-(Imidazol-4-yl)glycerol 3-phosphate + 1-(5'-Phosphoribosyl)-5-amino-4-imidazolecarboxamide + L-Glutamate (R04558, EC 4.3.2.10). Catalysed by imidazole glycerol-phosphate synthase subunit HisF: Sulku_0115; imidazole glycerol-phosphate synthase subunit HisH: Sulku_1897.
(6) D-erythro-1-(Imidazol-4-yl)glycerol 3-phosphate <=> 3-(Imidazol-4-yl)-2-oxopropyl phosphate. D-erythro-1-(Imidazol-4-yl)glycerol 3-phosphate <=> 3-(Imidazol-4-yl)-2-oxopropyl phosphate + H2O (R03457, EC 4.2.1.19). Catalysed by imidazoleglycerol-phosphate dehydratase: Sulku_1431.
(7) 3-(Imidazol-4-yl)-2-oxopropyl phosphate <=> L-Histidinol phosphate. L-Histidinol phosphate + 2-Oxoglutarate <=> 3-(Imidazol-4-yl)-2-oxopropyl phosphate + L-Glutamate (R03243, EC 2.6.1.9). Catalysed by histidinol-phosphate aminotransferase: Sulku_1919.
(8) L-Histidinol phosphate <=> L-Histidinol. L-Histidinol phosphate + H2O <=> L-Histidinol + Orthophosphate (R03013, EC 3.1.3.15). Catalysed by histidinol-phosphatase (PHP family): Sulku_2192.
(9) L-Histidinol <=> L-Histidinal. L-Histidinol + NAD+ <=> L-Histidinal + NADH + H+ (R03012, EC 1.1.1.23). Catalysed by histidinol dehydrogenase: Sulku_0639.
(10) L-Histidinal <=> L-Histidine. L-Histidinal + H2O + NAD+ <=> L-Histidine + NADH + H+ (R01163, EC 1.1.1.23). Catalysed by histidinol dehydrogenase: Sulku_0639.

[Lysine biosynthesis, succinyl-DAP pathway, aspartate => lysine (module M00016, complete in this genome)]
(1) L-Aspartate <=> 4-Phospho-L-aspartate. ATP + L-Aspartate <=> ADP + 4-Phospho-L-aspartate (R00480, EC 2.7.2.4). Catalysed by aspartate kinase: Sulku_0602.
(2) 4-Phospho-L-aspartate <=> L-Aspartate 4-semialdehyde. L-Aspartate 4-semialdehyde + Orthophosphate + NADP+ <=> 4-Phospho-L-aspartate + NADPH + H+ (R02291, EC 1.2.1.11). Catalysed by aspartate-semialdehyde dehydrogenase: Sulku_2087.
(3) L-Aspartate 4-semialdehyde <=> (2S,4S)-4-Hydroxy-2,3,4,5-tetrahydrodipicolinate. L-Aspartate 4-semialdehyde + Pyruvate <=> (2S,4S)-4-Hydroxy-2,3,4,5-tetrahydrodipicolinate + H2O (R10147, EC 4.3.3.7). Catalysed by 4-hydroxy-tetrahydrodipicolinate synthase: Sulku_0932.
(4) (2S,4S)-4-Hydroxy-2,3,4,5-tetrahydrodipicolinate <=> 2,3,4,5-Tetrahydrodipicolinate. 2,3,4,5-Tetrahydrodipicolinate + NAD+ + H2O <=> (2S,4S)-4-Hydroxy-2,3,4,5-tetrahydrodipicolinate + NADH + H+ (R04198, EC 1.17.1.8). Catalysed by 4-hydroxy-tetrahydrodipicolinate reductase: Sulku_0223. Alternatively: 2,3,4,5-Tetrahydrodipicolinate + NADP+ + H2O <=> (2S,4S)-4-Hydroxy-2,3,4,5-tetrahydrodipicolinate + NADPH + H+ (R04199, EC 1.17.1.8). Catalysed by 4-hydroxy-tetrahydrodipicolinate reductase: Sulku_0223.
(5) 2,3,4,5-Tetrahydrodipicolinate <=> N-Succinyl-2-L-amino-6-oxoheptanedioate. Succinyl-CoA + 2,3,4,5-Tetrahydrodipicolinate + H2O <=> CoA + N-Succinyl-2-L-amino-6-oxoheptanedioate (R04365, EC 2.3.1.117). Catalysed by 2,3,4,5-tetrahydropyridine-2,6-dicarboxylate N-succinyltransferase: Sulku_0995.
(6) N-Succinyl-2-L-amino-6-oxoheptanedioate <=> N-Succinyl-LL-2,6-diaminoheptanedioate. N-Succinyl-LL-2,6-diaminoheptanedioate + 2-Oxoglutarate <=> N-Succinyl-2-L-amino-6-oxoheptanedioate + L-Glutamate (R04475, EC 2.6.1.17). Catalysed by acetylornithine/N-succinyldiaminopimelate aminotransferase: Sulku_1605, Sulku_2754.
(7) N-Succinyl-LL-2,6-diaminoheptanedioate <=> LL-2,6-Diaminoheptanedioate. N-Succinyl-LL-2,6-diaminoheptanedioate + H2O <=> Succinate + LL-2,6-Diaminoheptanedioate (R02734, EC 3.5.1.18). Catalysed by succinyl-diaminopimelate desuccinylase: Sulku_0740.
(8) LL-2,6-Diaminoheptanedioate <=> meso-2,6-Diaminoheptanedioate (R02735, EC 5.1.1.7). Catalysed by diaminopimelate epimerase: Sulku_0102.
(9) meso-2,6-Diaminoheptanedioate <=> L-Lysine. meso-2,6-Diaminoheptanedioate <=> L-Lysine + CO2 (R00451, EC 4.1.1.20). Catalysed by diaminopimelate decarboxylase: Sulku_1922.

[Heme biosynthesis, plants and bacteria, glutamate => heme (module M00121, complete in this genome)]
(1) L-Glutamate <=> L-Glutamyl-tRNA(Glu). tRNA(Glu) + L-Glutamate + ATP <=> L-Glutamyl-tRNA(Glu) + Diphosphate + AMP (R05578, EC 6.1.1.17). Catalysed by glutamyl-tRNA synthetase: Sulku_1406, Sulku_2368.
(2) L-Glutamyl-tRNA(Glu) <=> (S)-4-Amino-5-oxopentanoate. L-Glutamyl-tRNA(Glu) + NADPH + H+ <=> (S)-4-Amino-5-oxopentanoate + tRNA(Glu) + NADP+ (R04109, EC 1.2.1.70). Catalysed by glutamyl-tRNA reductase: Sulku_0869.
(3) (S)-4-Amino-5-oxopentanoate <=> 5-Aminolevulinate. 5-Aminolevulinate <=> (S)-4-Amino-5-oxopentanoate (R02272, EC 5.4.3.8). Catalysed by glutamate-1-semialdehyde 2,1-aminomutase: Sulku_0978.
(4) 5-Aminolevulinate <=> Porphobilinogen. 2 5-Aminolevulinate <=> Porphobilinogen + 2 H2O (R00036, EC 4.2.1.24). Catalysed by porphobilinogen synthase: Sulku_2169.
(5) Porphobilinogen <=> Hydroxymethylbilane. 4 Porphobilinogen + H2O <=> Hydroxymethylbilane + 4 Ammonia (R00084, EC 2.5.1.61). Catalysed by hydroxymethylbilane synthase: Sulku_0873.
(6) Hydroxymethylbilane <=> Uroporphyrinogen III. Hydroxymethylbilane <=> Uroporphyrinogen III + H2O (R03165, EC 4.2.1.75). Catalysed by uroporphyrinogen-III synthase: Sulku_0332.
(7) Uroporphyrinogen III <=> Coproporphyrinogen III. Uroporphyrinogen III <=> Coproporphyrinogen III + 4 CO2 (R03197, EC 4.1.1.37). Catalysed by uroporphyrinogen decarboxylase: Sulku_2089.
(8) Coproporphyrinogen III <=> Protoporphyrinogen IX. Coproporphyrinogen III + 2 S-Adenosyl-L-methionine <=> Protoporphyrinogen IX + 2 CO2 + 2 L-Methionine + 2 5'-Deoxyadenosine (R06895, EC 1.3.98.3). Catalysed by oxygen-independent coproporphyrinogen III oxidase: Sulku_1995.
(9) Protoporphyrinogen IX <=> Protoporphyrin. Reaction R03222 or R09489 or R12605.
(10) Protoporphyrin <=> Heme. Protoporphyrin + Fe2+ <=> Heme + 2 H+ (R00310, EC 4.98.1.1). Catalysed by protoporphyrin/coproporphyrin ferrochelatase: Sulku_1361.

[Deoxyribonucleotide biosynthesis, ADP/GDP/CDP/UDP => dATP/dGTP/dCTP/dUTP (module M00053, complete in this genome)]
(1) ADP <=> dADP. dADP + Thioredoxin disulfide + H2O <=> Thioredoxin + ADP (R02017, EC 1.17.4.1). Catalysed by ribonucleoside-diphosphate reductase alpha chain: Sulku_2542; ribonucleoside-diphosphate reductase beta chain: Sulku_2535.
(2) dADP <=> dATP. ATP + dADP <=> ADP + dATP (R01137, EC 2.7.4.6). Catalysed by nucleoside-diphosphate kinase: Sulku_2159.
(3) New starting compound: GDP <=> dGDP. dGDP + Thioredoxin disulfide + H2O <=> GDP + Thioredoxin (R02019, EC 1.17.4.1). Catalysed by ribonucleoside-diphosphate reductase alpha chain: Sulku_2542; ribonucleoside-diphosphate reductase beta chain: Sulku_2535.
(4) dGDP <=> dGTP. ATP + dGDP <=> ADP + dGTP (R01857, EC 2.7.4.6). Catalysed by nucleoside-diphosphate kinase: Sulku_2159.
(5) New starting compound: CDP <=> dCDP. dCDP + Thioredoxin disulfide + H2O <=> Thioredoxin + CDP (R02024, EC 1.17.4.1). Catalysed by ribonucleoside-diphosphate reductase alpha chain: Sulku_2542; ribonucleoside-diphosphate reductase beta chain: Sulku_2535.
(6) dCDP <=> dCTP. ATP + dCDP <=> ADP + dCTP (R02326, EC 2.7.4.6). Catalysed by nucleoside-diphosphate kinase: Sulku_2159.
(7) New starting compound: UDP <=> dUDP. dUDP + Thioredoxin disulfide + H2O <=> Thioredoxin + UDP (R02018, EC 1.17.4.1). Catalysed by ribonucleoside-diphosphate reductase alpha chain: Sulku_2542; ribonucleoside-diphosphate reductase beta chain: Sulku_2535.
(8) dUDP <=> dUTP. ATP + dUDP <=> ADP + dUTP (R02331, EC 2.7.4.6). Catalysed by nucleoside-diphosphate kinase: Sulku_2159.

[Gluconeogenesis, oxaloacetate => fructose-6P (module M00003, complete in this genome)]
(1) Oxaloacetate <=> Phosphoenolpyruvate. ATP + Oxaloacetate <=> ADP + Phosphoenolpyruvate + CO2 (R00341, EC 4.1.1.49). Catalysed by phosphoenolpyruvate carboxykinase (ATP): Sulku_2190.
(2) Phosphoenolpyruvate <=> 2-Phospho-D-glycerate. 2-Phospho-D-glycerate <=> Phosphoenolpyruvate + H2O (R00658, EC 4.2.1.11). Catalysed by enolase 1/2/3: Sulku_0046.
(3) 2-Phospho-D-glycerate <=> 3-Phospho-D-glycerate (R01518, EC 5.4.2.12). Catalysed by 2,3-bisphosphoglycerate-independent phosphoglycerate mutase: Sulku_0362.
(4) 3-Phospho-D-glycerate <=> 3-Phospho-D-glyceroyl phosphate. ATP + 3-Phospho-D-glycerate <=> ADP + 3-Phospho-D-glyceroyl phosphate (R01512, EC 2.7.2.3). Catalysed by phosphoglycerate kinase: Sulku_0288, Sulku_1274.
(5) 3-Phospho-D-glyceroyl phosphate <=> D-Glyceraldehyde 3-phosphate. D-Glyceraldehyde 3-phosphate + Orthophosphate + NAD+ <=> 3-Phospho-D-glyceroyl phosphate + NADH + H+ (R01061, EC 1.2.1.12). Catalysed by glyceraldehyde 3-phosphate dehydrogenase (phosphorylating): Sulku_0287, Sulku_1180.
(6) D-Glyceraldehyde 3-phosphate <=> Glycerone phosphate (R01015, EC 5.3.1.1). Catalysed by triosephosphate isomerase (TIM): Sulku_0289.
(7) Glycerone phosphate + D-Glyceraldehyde 3-phosphate <=> D-Fructose 1,6-bisphosphate. D-Fructose 1,6-bisphosphate <=> Glycerone phosphate + D-Glyceraldehyde 3-phosphate (R01068, EC 4.1.2.13). Catalysed by fructose-bisphosphate aldolase, class II: Sulku_0633.
(8) D-Fructose 1,6-bisphosphate <=> D-Fructose 6-phosphate. D-Fructose 1,6-bisphosphate + H2O <=> D-Fructose 6-phosphate + Orthophosphate (R00762, EC 3.1.3.11). Catalysed by fructose-1,6-bisphosphatase I: Sulku_1411.

[PreQ1 biosynthesis, GTP => 7-Aminomethyl-7-deazaguanine (module M00988, complete in this genome)]
(1) GTP <=> Formamidopyrimidine nucleoside triphosphate. GTP + H2O <=> Formamidopyrimidine nucleoside triphosphate (R00428, EC 3.5.4.16). Catalysed by GTP cyclohydrolase IA: Sulku_2524; GTP cyclohydrolase I: Sulku_0491.
(2) Formamidopyrimidine nucleoside triphosphate <=> 2,5-Diaminopyrimidine nucleoside triphosphate. Formamidopyrimidine nucleoside triphosphate + H2O <=> 2,5-Diaminopyrimidine nucleoside triphosphate + Formate (R05046, EC 3.5.4.16). Catalysed by GTP cyclohydrolase IA: Sulku_2524; GTP cyclohydrolase I: Sulku_0491.
(3) 2,5-Diaminopyrimidine nucleoside triphosphate <=> 2,5-Diamino-6-(5'-triphosphoryl-3',4'-trihydroxy-2'-oxopentyl)-amino-4-oxopyrimidine (R05048, EC 3.5.4.16). Catalysed by GTP cyclohydrolase IA: Sulku_2524; GTP cyclohydrolase I: Sulku_0491.
(4) 2,5-Diamino-6-(5'-triphosphoryl-3',4'-trihydroxy-2'-oxopentyl)-amino-4-oxopyrimidine <=> 7,8-Dihydroneopterin 3'-triphosphate. 7,8-Dihydroneopterin 3'-triphosphate + H2O <=> 2,5-Diamino-6-(5'-triphosphoryl-3',4'-trihydroxy-2'-oxopentyl)-amino-4-oxopyrimidine (R04639, EC 3.5.4.16). Catalysed by GTP cyclohydrolase IA: Sulku_2524; GTP cyclohydrolase I: Sulku_0491.
(5) 7,8-Dihydroneopterin 3'-triphosphate <=> 6-Carboxy-5,6,7,8-tetrahydropterin. 7,8-Dihydroneopterin 3'-triphosphate + H2O <=> 6-Carboxy-5,6,7,8-tetrahydropterin + Acetaldehyde + Triphosphate (R09959, EC 4.1.2.50). Catalysed by 6-pyruvoyltetrahydropterin/6-carboxytetrahydropterin synthase: Sulku_2308.
(6) 6-Carboxy-5,6,7,8-tetrahydropterin <=> 7-Carboxy-7-carbaguanine. 6-Carboxy-5,6,7,8-tetrahydropterin <=> 7-Carboxy-7-carbaguanine + Ammonia (R10002, EC 4.3.99.3). Catalysed by 7-carboxy-7-deazaguanine synthase: Sulku_2309.
(7) 7-Carboxy-7-carbaguanine <=> 7-Cyano-7-carbaguanine. 2 ATP + Ammonia + 7-Carboxy-7-carbaguanine <=> 2 AMP + 2 Diphosphate + 7-Cyano-7-carbaguanine (R09978, EC 6.3.4.20). Catalysed by 7-cyano-7-deazaguanine synthase: Sulku_1418.
(8) 7-Cyano-7-carbaguanine <=> 7-Aminomethyl-7-carbaguanine. 7-Aminomethyl-7-carbaguanine + 2 NADP+ <=> 7-Cyano-7-carbaguanine + 2 NADPH + 2 H+ (R07605, EC 1.7.1.13). Catalysed by 7-cyano-7-deazaguanine reductase: Sulku_0005.

[Shikimate pathway, phosphoenolpyruvate + erythrose-4P => chorismate (module M00022, complete in this genome)]
(1) Phosphoenolpyruvate + D-Erythrose 4-phosphate <=> 2-Dehydro-3-deoxy-D-arabino-heptonate 7-phosphate. Phosphoenolpyruvate + D-Erythrose 4-phosphate + H2O <=> 2-Dehydro-3-deoxy-D-arabino-heptonate 7-phosphate + Orthophosphate (R01826, EC 2.5.1.54). Catalysed by 3-deoxy-7-phosphoheptulonate synthase: Sulku_1168.
(2) 2-Dehydro-3-deoxy-D-arabino-heptonate 7-phosphate <=> 3-Dehydroquinate. 2-Dehydro-3-deoxy-D-arabino-heptonate 7-phosphate <=> 3-Dehydroquinate + Orthophosphate (R03083, EC 4.2.3.4). Catalysed by 3-dehydroquinate synthase: Sulku_1010.
(3) 3-Dehydroquinate <=> 3-Dehydroshikimate. 3-Dehydroquinate <=> 3-Dehydroshikimate + H2O (R03084, EC 4.2.1.10). Catalysed by 3-dehydroquinate dehydratase II: Sulku_0473.
(4) 3-Dehydroshikimate <=> Shikimate. Shikimate + NADP+ <=> 3-Dehydroshikimate + NADPH + H+ (R02413, EC 1.1.1.25). Catalysed by shikimate dehydrogenase: Sulku_1159.
(5) Shikimate <=> Shikimate 3-phosphate. ATP + Shikimate <=> ADP + Shikimate 3-phosphate (R02412, EC 2.7.1.71). Catalysed by shikimate kinase: Sulku_0637.
(6) Shikimate 3-phosphate <=> 5-O-(1-Carboxyvinyl)-3-phosphoshikimate. Phosphoenolpyruvate + Shikimate 3-phosphate <=> Orthophosphate + 5-O-(1-Carboxyvinyl)-3-phosphoshikimate (R03460, EC 2.5.1.19). Catalysed by 3-phosphoshikimate 1-carboxyvinyltransferase: Sulku_0882.
(7) 5-O-(1-Carboxyvinyl)-3-phosphoshikimate <=> Chorismate. 5-O-(1-Carboxyvinyl)-3-phosphoshikimate <=> Chorismate + Orthophosphate (R01714, EC 4.2.3.5). Catalysed by chorismate synthase: Sulku_2519.
